Cell wall biosynthesis in Haemophilus influenzae 6P18H1
Subsystem of AGORA2 Haemophilus influenzae 6P18H1, a genome-scale metabolic model of Haemophilus influenzae 6P18H1, version 2.01. It holds 41 reactions and 16 genes.
Reactions are grouped by the subsystem they have in other AGORA2 strains.

1. glucosamine-1-phosphate N-acetyltransferase (G1PACT), EC 2.3.1.157
   Acetyl-CoA + D-Glucosamine 1-phosphate → N-Acetyl-D-glucosamine 1-phosphate + CoA + H+  (cytoplasm)
   Genes: 521004.3.1810_5_4.peg

2. glutamine synthetase (uaaAgld) (GLNSP1), EC 6.3.1.2
   ATP + Ammonium + Undecaprenyl-diphospho-N-acetylmuramoyl-(N-acetylglucosamine)-L-alanyl-D-glutamyl-L-lysyl-D-alanyl-D-alanine → ADP + H+ + phosphate + Undecaprenyl-diphospho-N-acetylmuramoyl-(N-acetylglucosamine)-L-alanyl-D-glutaminyl-L-lysyl-D-alanyl-D-alanine  (cytoplasm)
   Genes: CGSHI6P18H1_RS04970

3. Hexadecanoyl(palmitoyl)-glycerol-3-phosphate O-acyltransferase (HDG3PACT)
   Glycerol 3-phosphate + fa6coa,Iso-C16:0 CoA Isohexadecanoyl-CoA ⇌ 1-hexadecanoyl-sn-glycerol 3-phosphate + CoA  (cytoplasm)
   Genes: CGSHI6P18H1_RS05605 or (CGSHI6P18H1_RS03885 and unknown gene)

4. phosphoglucosamine mutase (PGAMT), EC 5.4.2.10
   D-Glucosamine 1-phosphate ⇌ D-Glucosamine 6-phosphate  (cytoplasm)
   Genes: 521004.3.210_3.peg

5. Polyglycerol-phosphate alpha-glucosyltransferase (PGPGT)
   Prenol-45n teichoic acid + 45 UDPglucose ⇌ 45 H+ + Prenol-45n teichoic acid-glucose substituted + 45 UDP  (cytoplasm)
   Genes: CGSHI6P18H1_RS02600

6. Stearoyl-glycerol-3-phosphate O-acyltransferase (SGAT)
   Glycerol 3-phosphate + Stearoyl-CoA (n-C18:0CoA) → 1-octadecanoyl-sn-glycerol 3-phosphate + CoA  (cytoplasm)
   Genes: CGSHI6P18H1_RS05605 or (CGSHI6P18H1_RS03885 and unknown gene)

7. Tetradecanoyl-CoA(myristoyl)-glycerol-3-phosphate O-acyltransferase (TDG3PACT)
   Glycerol 3-phosphate + Tetradecanoyl-CoA (n-C14:0CoA) ⇌ 1-tetradecanoyl-sn-glycerol 3-phosphate + CoA  (cytoplasm)
   Genes: CGSHI6P18H1_RS05605 or (CGSHI6P18H1_RS03885 and unknown gene)

8. DTDP-4-Dehydrorhamnose 3, 5-Epimerase (TDPDRE), EC 5.1.3.13
   dTDP-4-dehydro-6-deoxy-alpha-D-glucose(2-) → dTDP-4-dehydro-6-deoxy-L-mannose(2-)  (cytoplasm)

9. Myristoyl-lipoteichoic acid synthesis n=24 linked glucose substituted (TECA2S140)
   Myristoyllipoteichoic acid (n=24), linked, unsubstituted + 24 UDPglucose ⇌ 24 H+ + Myristoyllipoteichoic acid (n=24), linked, glucose substituted + 24 UDP  (cytoplasm)
   Genes: CGSHI6P18H1_RS02600

10. Palmitoyl-lipoteichoic acid synthesis n=24 linked glucose substituted (TECA2S160)
   Palmitoyllipoteichoic acid (n=24), linked, unsubstituted + 24 UDPglucose ⇌ 24 H+ + Palmitoyllipoteichoic acid (n=24), linked, glucose substituted + 24 UDP  (cytoplasm)
   Genes: CGSHI6P18H1_RS02600

11. Stearoyl-lipoteichoic acsd synthesis n=24 linked glucose substituted (TECA2S180)
   Stearoyllipoteichoic acid (n=24), linked, unsubstituted + 24 UDPglucose ⇌ 24 H+ + Stearoyllipoteichoic acid (n=24), linked, glucose substituted + 24 UDP  (cytoplasm)
   Genes: CGSHI6P18H1_RS02600

12. Anteisopentadecanoyl-lipoteichoic acid synthesis n=24 linked glucose substituted (TECA2SAI15)
   Anteisopentadecanoyllipoteichoic acid (n=24), linked, unsubstituted + 24 UDPglucose ⇌ Anteisopentadecanoyllipoteichoic acid (n=24), linked, glucose substituted + 24 H+ + 24 UDP  (cytoplasm)
   Genes: CGSHI6P18H1_RS02600

13. Anteisoheptadecanoyl-lipoteichoic acid synthesis n=24 linked glucose substituted (TECA2SAI17)
   Anteisoheptadecanoyllipoteichoic acid (n=24), linked, unsubstituted + 24 UDPglucose ⇌ Anteisoheptadecanoyllipoteichoic acid (n=24), linked, glucose substituted + 24 H+ + 24 UDP  (cytoplasm)
   Genes: CGSHI6P18H1_RS02600

14. Isotetradecanoyl-lipoteichoic acid synthesis n=24 linked glucose substituted (TECA2SI14)
   Isotetradecanoyllipoteichoic acid (n=24), linked, unsubstituted + 24 UDPglucose ⇌ 24 H+ + Isotetradecanoyllipoteichoic acid (n=24), linked, glucose substituted + 24 UDP  (cytoplasm)
   Genes: CGSHI6P18H1_RS02600

15. Isopentadecanoyl-lipoteichoic acid synthesis n=24 linked glucose substituted (TECA2SI15)
   Isopentadecanoyllipoteichoic acid (n=24), linked, unsubstituted + 24 UDPglucose ⇌ 24 H+ + Isopentadecanoyllipoteichoic acid (n=24), linked, glucose substituted + 24 UDP  (cytoplasm)
   Genes: CGSHI6P18H1_RS02600

16. Isohexadecanoyl-lipoteichoic acid synthesis n=24 linked glucose substituted (TECA2SI16)
   Isohexadecanoyllipoteichoic acid (n=24), linked, unsubstituted + 24 UDPglucose ⇌ 24 H+ + Isohexadecanoyllipoteichoic acid (n=24), linked, glucose substituted + 24 UDP  (cytoplasm)
   Genes: CGSHI6P18H1_RS02600

17. Isoheptadecanoyl-lipoteichoic acid synthesis n=24 linked glucose substituted (TECA2SI17)
   Isoheptadecanoyllipoteichoic acid (n=24), linked, unsubstituted + 24 UDPglucose ⇌ 24 H+ + Isoheptadecanoyllipoteichoic acid (n=24), linked, glucose substituted + 24 UDP  (cytoplasm)
   Genes: CGSHI6P18H1_RS02600

18. myristoyl-lipoteichoic acid synthesis (n=24), linked, N-acetylglucosamine substituted (TECA5S140), EC 2.7.8.-
   Myristoyllipoteichoic acid (n=24), linked, unsubstituted + 24 UDP-N-acetyl-alpha-D-glucosamine(2-) ⇌ 24 H+ + Myristoyllipoteichoic acid (n=24), linked, N-acetyl-D-glucosamine + 24 UDP  (cytoplasm)
   Genes: CGSHI6P18H1_RS02505

19. palmitoyl-lipoteichoic acid synthesis (n=24), linked, N-acetylglucosamine substituted (TECA5S160), EC 2.7.8.-
   Palmitoyllipoteichoic acid (n=24), linked, unsubstituted + 24 UDP-N-acetyl-alpha-D-glucosamine(2-) ⇌ 24 H+ + Palmitoyllipoteichoic acid (n=24), linked, N-acetyl-D-glucosamine + 24 UDP  (cytoplasm)
   Genes: CGSHI6P18H1_RS02505

20. stearoyl-lipoteichoic acid synthesis (n=24), linked, N-acetylglucosamine substituted (TECA5S180), EC 2.7.8.-
   Stearoyllipoteichoic acid (n=24), linked, unsubstituted + 24 UDP-N-acetyl-alpha-D-glucosamine(2-) ⇌ 24 H+ + Stearoyllipoteichoic acid (n=24), linked, N-acetyl-D-glucosamine + 24 UDP  (cytoplasm)
   Genes: CGSHI6P18H1_RS02505

21. anteisopentadecanoyl-lipoteichoic acid synthesis (n=24), linked, N-acetylglucosamine substituted (TECA5SAI15), EC 2.7.8.-
   Anteisopentadecanoyllipoteichoic acid (n=24), linked, unsubstituted + 24 UDP-N-acetyl-alpha-D-glucosamine(2-) ⇌ Anteisopentadecanoyllipoteichoic acid (n=24), linked, N-acetyl-D-glucosamine + 24 H+ + 24 UDP  (cytoplasm)
   Genes: CGSHI6P18H1_RS02505

22. anteisoheptadecanoyl-lipoteichoic acid synthesis (n=24), linked, N-acetylglucosamine substituted (TECA5SAI17), EC 2.7.8.-
   Anteisoheptadecanoyllipoteichoic acid (n=24), linked, unsubstituted + 24 UDP-N-acetyl-alpha-D-glucosamine(2-) ⇌ Anteisoheptadecanoyllipoteichoic acid (n=24), linked, N-acetyl-D-glucosamine + 24 H+ + 24 UDP  (cytoplasm)
   Genes: CGSHI6P18H1_RS02505

23. isotetradecanoyl-lipoteichoic acid synthesis (n=24), linked, N-acetylglucosamine substituted (TECA5SI14), EC 2.7.8.-
   Isotetradecanoyllipoteichoic acid (n=24), linked, unsubstituted + 24 UDP-N-acetyl-alpha-D-glucosamine(2-) ⇌ 24 H+ + Isotetradecanoyllipoteichoic acid (n=24), linked, N-acetyl-D-glucosamine + 24 UDP  (cytoplasm)
   Genes: CGSHI6P18H1_RS02505

24. isopentadecanoyl-lipoteichoic acid synthesis (n=24), linked, N-acetylglucosamine substituted (TECA5SI15), EC 2.7.8.-
   Isopentadecanoyllipoteichoic acid (n=24), linked, unsubstituted + 24 UDP-N-acetyl-alpha-D-glucosamine(2-) ⇌ 24 H+ + Isopentadecanoyllipoteichoic acid (n=24), linked, N-acetyl-D-glucosamine + 24 UDP  (cytoplasm)
   Genes: CGSHI6P18H1_RS02505

25. isohexadecanoyl-lipoteichoic acid synthesis (n=24), linked, N-acetylglucosamine substituted (TECA5SI16), EC 2.7.8.-
   Isohexadecanoyllipoteichoic acid (n=24), linked, unsubstituted + 24 UDP-N-acetyl-alpha-D-glucosamine(2-) ⇌ 24 H+ + Isohexadecanoyllipoteichoic acid (n=24), linked, N-acetyl-D-glucosamine + 24 UDP  (cytoplasm)
   Genes: CGSHI6P18H1_RS02505

26. isoheptadecanoyl-lipoteichoic acid synthesis (n=24), linked, N-acetylglucosamine substituted (TECA5SI17), EC 2.7.8.-
   Isoheptadecanoyllipoteichoic acid (n=24), linked, unsubstituted + 24 UDP-N-acetyl-alpha-D-glucosamine(2-) ⇌ 24 H+ + Isoheptadecanoyllipoteichoic acid (n=24), linked, N-acetyl-D-glucosamine + 24 UDP  (cytoplasm)
   Genes: CGSHI6P18H1_RS02505

27. UDP-N-acetylenolpyruvoylglucosamine reductase (UAPGR), EC 1.1.1.158
   H+ + NADPH + UDP-N-acetyl-3-O-(1-carboxyvinyl)-D-glucosamine → NADP+ + UDP-N-acetylmuramate  (cytoplasm)
   Genes: CGSHI6P18H1_RS03875

28. UDP-N-acetylmuramoyl-L-alanine synthetase (UAMAS), EC 6.3.2.8
   L-alanine + ATP + UDP-N-acetylmuramate → ADP + H+ + phosphate + UDP-N-acetylmuramoyl-L-alanine  (cytoplasm)
   Genes: CGSHI6P18H1_RS04185

29. UDP-N-acetylmuramoyl-L-alanyl-D-glutamate synthetase (UAMAGS), EC 6.3.2.9
   ATP + D-Glutamate + UDP-N-acetylmuramoyl-L-alanine → ADP + H+ + phosphate + UDP-N-acetylmuramoyl-L-alanyl-D-glutamate  (cytoplasm)
   Genes: CGSHI6P18H1_RS04170

30. UDP-N-acetylmuramoyl-L-alanyl-D-glutamyl-meso-2,6-diaminopimelate synthetase (UAAGDS), EC 6.3.2.13
   meso-2,6-Diaminoheptanedioate + ATP + UDP-N-acetylmuramoyl-L-alanyl-D-glutamate → ADP + H+ + phosphate + UDP-N-acetylmuramoyl-L-alanyl-D-gamma-glutamyl-meso-2,6-diaminopimelate  (cytoplasm)
   Genes: CGSHI6P18H1_RS04155

31. UDP-N-acetylmuramoyl-L-alanyl-D-glutamyl-meso-2,6-diaminopimeloyl-D-alanyl-D-alanine synthetase (UGMDDS), EC 6.3.2.15
   D-Alanyl-D-alanine + ATP + UDP-N-acetylmuramoyl-L-alanyl-D-gamma-glutamyl-meso-2,6-diaminopimelate → ADP + H+ + phosphate + UDP-N-acetylmuramoyl-L-alanyl-D-glutamyl-meso-2,6-diaminopimeloyl-D-alanyl-D-alanine  (cytoplasm)

32. phospho-N-acetylmuramoyl-pentapeptide-transferase (meso-2,6-diaminopimelate) (PAPPT3), EC 2.7.8.13
   Undecaprenyl phosphate + UDP-N-acetylmuramoyl-L-alanyl-D-glutamyl-meso-2,6-diaminopimeloyl-D-alanyl-D-alanine → Undecaprenyl-diphospho-N-acetylmuramoyl-L-alanyl-D-glutamyl-meso-2,6-diaminopimeloyl-D-alanyl-D-alanine + UMP  (cytoplasm)
   Genes: CGSHI6P18H1_RS04165

33. UDP-N-acetylglucosamine-N-acetylmuramyl-(pentapeptide)pyrophosphoryl-undecaprenol N-acetylglucosamine transferase (UAGPT3), EC 2.4.1.227
   UDP-N-acetyl-alpha-D-glucosamine(2-) + Undecaprenyl-diphospho-N-acetylmuramoyl-L-alanyl-D-glutamyl-meso-2,6-diaminopimeloyl-D-alanyl-D-alanine → H+ + Undecaprenyl-diphospho-N-acetylmuramoyl-(N-acetylglucosamine)-L-ala-D-glu-meso-2,6-diaminopimeloyl-D-ala-D-ala + UDP  (cytoplasm)
   Genes: CGSHI6P18H1_RS04180

34. glutamine synthetase (uaagmda) (GLNSP3), EC 6.3.1.2
   ATP + Ammonium + Undecaprenyl-diphospho-N-acetylmuramoyl-(N-acetylglucosamine)-L-ala-D-glu-meso-2,6-diaminopimeloyl-D-ala-D-ala → ADP + H+ + phosphate + Undecaprenyl-diphospho-N-acetylmuramoyl-(N-acetylglucosamine)-L-alanyl-D-glutaminyl-meso-2,6-diaminopimeloyl-D-alanyl-D-alanine  (cytoplasm)
   Genes: CGSHI6P18H1_RS04970

35. Peptidoglycan subunit synthesis (PEPGLY)
   Peptidoglycan polymer (n-1 subunits) + H+ + Undecaprenyl-diphospho-N-acetylmuramoyl-(N-acetylglucosamine)-L-ala-D-glu-meso-2,6-diaminopimeloyl-D-ala-D-ala → Peptidoglycan polymer (n subunits) + CO2 + Undecaprenyl diphosphate  (cytoplasm)
   Genes: CGSHI6P18H1_RS02480 or CGSHI6P18H1_RS06660

36. undecaprenyl-diphosphatase (UDCPDP), EC 3.6.1.27
   H2O + Undecaprenyl diphosphate → H+ + phosphate + Undecaprenyl phosphate  (cytoplasm)

37. UDP-N-acetylglucosamine:undecaprenylphosphate N-acetylglucosamine -1-phosphate transferase (ACGAMT), EC 2.7.8.33
   UDP-N-acetyl-alpha-D-glucosamine(2-) + Undecaprenyl phosphate → UMP + Undecaprenyl diphospho N-acetyl-glucosamine  (cytoplasm)
   Genes: CGSHI6P18H1_RS02505

38. phospho-N-acetylmuramoyl-pentapeptide-transferase (gamma-glutamate) (PAPPT2), EC 2.7.8.13
   UDP-N-acetylmuramoyl-L-alanyl-gamma-D-glutamyl-L-lysyl-D-alanyl-D-alanine + Undecaprenyl phosphate → Undecaprenyl-diphospho-N-acetylmuramoyl-L-alanyl-gamma-D-glutamyl-L-lysyl-D-alanyl-D-alanine + UMP  (cytoplasm)
   Genes: CGSHI6P18H1_RS04165

39. UDP-N-acetylglucosamine-N-acetylmuramyl-(pentapeptide)pyrophosphoryl-undecaprenol N-acetylglucosamine transferase (UAGPT2), EC 2.4.1.227
   Undecaprenyl-diphospho-N-acetylmuramoyl-L-alanyl-gamma-D-glutamyl-L-lysyl-D-alanyl-D-alanine + UDP-N-acetyl-alpha-D-glucosamine(2-) → H+ + Undecaprenyl-diphospho-N-acetylmuramoyl-(N-acetylglucosamine)-L-alanyl-gamma-D-glutamyl-L-lysyl-D-alanyl-D-alanine + UDP  (cytoplasm)
   Genes: CGSHI6P18H1_RS04180

40. glutamine synthetase (uaaGgla) (GLNSP2), EC 6.3.1.2
   ATP + Ammonium + Undecaprenyl-diphospho-N-acetylmuramoyl-(N-acetylglucosamine)-L-alanyl-gamma-D-glutamyl-L-lysyl-D-alanyl-D-alanine → ADP + H+ + phosphate + Undecaprenyl-diphospho-N-acetylmuramoyl-(N-acetylglucosamine)-L-alanyl-D-isoglutaminyl-L-lysyl-D-alanyl-D-alanine  (cytoplasm)
   Genes: CGSHI6P18H1_RS04970

41. Undecaprenyl diphosphate synthase (UDCPDPS), EC 2.5.1.31
   Farnesyl diphosphate + 8 Isopentenyl diphosphate → 8 Diphosphate + Undecaprenyl diphosphate  (cytoplasm)
   Genes: CGSHI6P18H1_RS08400

Genes: CGSHI6P18H1_RS02505, 521004.3.1810_5_4.peg, CGSHI6P18H1_RS04970, CGSHI6P18H1_RS05605, CGSHI6P18H1_RS03885, CGSHI6P18H1_RS04165, CGSHI6P18H1_RS02480, CGSHI6P18H1_RS06660, 521004.3.210_3.peg, CGSHI6P18H1_RS02600, CGSHI6P18H1_RS04155, CGSHI6P18H1_RS04180, CGSHI6P18H1_RS04170, CGSHI6P18H1_RS04185, CGSHI6P18H1_RS03875, CGSHI6P18H1_RS08400